Nucleotide Salvage Pathway in Streptomyces albus J1074
Subsystem of ScoHomology (Salb-GEM), a genome-scale metabolic model of Streptomyces albus J1074. It holds 46 reactions and 27 genes.
The model file names no subsystems; reactions are grouped by the subsystem or pathway that their identifiers have in BiGG, VMH, KEGG or MetaCyc, so a group may be only a fragment of its pathway.

1. Adenosine deaminase, EC 3.5.4.4
   Adenosine + H2O + H+ → Inosine + Ammonium  (cytoplasm)
   Genes: AGI90719.1 or AGI90038.1 or AGI90326.1 or AGI87575.1 or AGI90326.1
   Note: Included by getModelFromHomology

2. purine-nucleoside phosphorylase (Inosine), EC 2.4.2.1
   Inosine + Phosphate ⇌ Hypoxanthine + alpha-D-Ribose 1-phosphate  (cytoplasm)
   Genes: AGI90347.1
   Note: Included by getModelFromHomology

3. purine-nucleoside phosphorylase (Deoxyinosine), EC 2.4.2.1, 2.4.2.4
   Deoxyinosine + Phosphate ⇌ 2-Deoxy-D-ribose 1-phosphate + Hypoxanthine  (cytoplasm)
   Genes: AGI90347.1 or AGI90314.1
   Note: Included by getModelFromHomology

4. deoxyuridine phosphorylase, EC 2.4.2.1, 2.4.2.4
   Deoxyuridine + Phosphate ⇌ 2-Deoxy-D-ribose 1-phosphate + Uracil  (cytoplasm)
   Genes: AGI90347.1 or AGI90314.1
   Note: Included by getModelFromHomology

5. purine-nucleoside phosphorylase (Deoxyadenosine), EC 2.4.2.1
   Deoxyadenosine + Phosphate ⇌ 2-Deoxy-D-ribose 1-phosphate + Adenine  (cytoplasm)
   Genes: AGI90347.1
   Note: Included by getModelFromHomology

6. purine-nucleoside phosphorylase (Deoxyguanosine), EC 2.4.2.1, 2.4.2.4
   Deoxyguanosine + Phosphate ⇌ 2-Deoxy-D-ribose 1-phosphate + Guanine  (cytoplasm)
   Genes: AGI90347.1 or AGI90314.1
   Note: Included by getModelFromHomology

7. thymidine phosphorylase, EC 2.4.2.4
   Phosphate + Thymidine ⇌ 2-Deoxy-D-ribose 1-phosphate + Thymine  (cytoplasm)
   Genes: AGI90314.1
   Note: Included by getModelFromHomology

8. purine-nucleoside phosphorylase (Guanosine), EC 2.4.2.1
   Guanosine + Phosphate ⇌ Guanine + alpha-D-Ribose 1-phosphate  (cytoplasm)
   Genes: AGI90347.1
   Note: Included by getModelFromHomology

9. purine-nucleoside phosphorylase (Adenosine), EC 2.4.2.1
   Adenosine + Phosphate ⇌ Adenine + alpha-D-Ribose 1-phosphate  (cytoplasm)
   Genes: AGI90347.1
   Note: Included by getModelFromHomology

10. purine-nucleoside phosphorylase (Xanthosine), EC 2.4.2.1
   Phosphate + Xanthosine ⇌ alpha-D-Ribose 1-phosphate + Xanthine  (cytoplasm)
   Genes: AGI90347.1
   Note: Included by getModelFromHomology

11. xanthine dehydrogenase, EC 1.17.1.4
   H2O + Nicotinamide adenine dinucleotide + Xanthine ⇌ H+ + Nicotinamide adenine dinucleotide - reduced + Urate  (cytoplasm)
   Genes: (AGI86972.1 and AGI86971.1) or (AGI86971.1 and AGI86972.1)
   Note: Included by getModelFromHomology

12. uracil phosphoribosyltransferase, EC 2.4.2.9
   5-Phospho-alpha-D-ribose 1-diphosphate + Uracil → Diphosphate + UMP  (cytoplasm)
   Genes: AGI89229.1
   Note: Included by getModelFromHomology

13. UMP kinase, EC 2.7.4.22
   ATP + UMP ⇌ ADP + UDP  (cytoplasm)
   Genes: AGI87592.1
   Note: Included by getModelFromHomology

14. adenylate kinase, EC 2.7.4.3
   AMP + ATP ⇌ 2 ADP  (cytoplasm)
   Genes: AGI90085.1
   Note: Included by getModelFromHomology

15. adentylate kinase (GTP, irreversible), EC 2.7.4.10, 2.7.4.4
   AMP + GTP → ADP + GDP  (cytoplasm)
   Genes: AGI90085.1
   Note: Included by getModelFromHomology

16. adentylate kinase (ITP, irreversible)
   AMP + ITP → ADP + IDP  (cytoplasm)
   Genes: AGI90085.1
   Note: Included by getModelFromHomology

17. adenylate cyclase, EC 4.6.1.1
   ATP ⇌ cAMP + Diphosphate  (cytoplasm)
   Genes: AGI88967.1 or AGI90361.1
   Note: Included by getModelFromHomology

18. adenosine kinase, EC 2.7.1.20
   Adenosine + ATP ⇌ ADP + AMP + H+  (cytoplasm)
   Genes: AGI91044.1
   Note: Included by getModelFromHomology

19. ADPribose diphosphatase, EC 3.6.1.13
   ADPribose + H2O → AMP + 2 H+ + alpha-D-Ribose 5-phosphate  (cytoplasm)
   Genes: AGI91366.1
   Note: Included by getModelFromHomology

20. Cytosine deaminase, EC 3.5.4.1
   Cytosine + H2O + H+ → Ammonium + Uracil  (cytoplasm)
   Genes: AGI90032.1
   Note: Included by getModelFromHomology

21. cytidylate kinase (CMP), EC 2.7.4.25
   ATP + CMP ⇌ ADP + CDP  (cytoplasm)
   Genes: AGI91379.1
   Note: Included by getModelFromHomology

22. ribonucleoside-diphosphate reductase (CDP), EC 1.17.4.1
   CDP + Reduced thioredoxin → dCDP + H2O + Oxidized thioredoxin  (cytoplasm)
   Genes: (AGI87966.1 and AGI87965.1 and AGI87803.1) or (AGI87458.1 and AGI87803.1)
   Note: Included by getModelFromHomology

23. cytidylate kinase (dCMP), EC 2.7.4.25
   ATP + dCMP ⇌ ADP + dCDP  (cytoplasm)
   Genes: AGI91379.1
   Note: Included by getModelFromHomology

24. Deoxyadenosine deaminase, EC 3.5.4.4
   Deoxyadenosine + H2O + H+ → Deoxyinosine + Ammonium  (cytoplasm)
   Genes: AGI90719.1 or AGI90038.1 or AGI90326.1 or AGI87575.1 or AGI90326.1
   Note: Included by getModelFromHomology

25. guanylate cyclase, EC 4.6.1.1
   GTP → 3',5'-Cyclic GMP + Diphosphate  (cytoplasm)
   Genes: AGI88967.1 or AGI90361.1
   Note: Included by getModelFromHomology

26. nucleoside-triphosphatase (ITP), EC 3.6.1.5
   H2O + ITP → H+ + IDP + Phosphate  (cytoplasm)
   Genes: AGI87075.1
   Note: Included by getModelFromHomology

27. nucleoside-triphosphatase (GTP), EC 3.6.5.4
   GTP + H2O → GDP + H+ + Phosphate  (cytoplasm)
   Genes: AGI87615.1
   Note: Included by getModelFromHomology

28. nucleoside-triphosphatase (CTP), EC 4.2.1.130
   CTP + H2O → CDP + H+ + Phosphate  (cytoplasm)
   Genes: AGI87075.1
   Note: Included by getModelFromHomology

29. Nucleoside triphosphate pyrophosphorylase (dgtp), EC 6.1.1.14
   dGTP + H2O → dGMP + H+ + Diphosphate  (cytoplasm)
   Genes: AGI88386.1
   Note: Included by getModelFromHomology

30. Nucleoside triphosphate pyrophosphorylase (ditp), EC 3.6.1.66
   dITP + H2O → dIMP + H+ + Diphosphate  (cytoplasm)
   Genes: AGI88159.1 or AGI88386.1
   Note: Included by getModelFromHomology

31. Nucleoside triphosphate pyrophosphorylase (xtp), EC 3.6.1.66
   H2O + XTP → H+ + Diphosphate + Xanthosine 5'-phosphate  (cytoplasm)
   Genes: AGI88159.1 or AGI88386.1
   Note: Included by getModelFromHomology

32. Nucleoside triphosphate pyrophosphorylase (gtp), EC 3.6.1.8
   GTP + H2O → GMP + H+ + Diphosphate  (cytoplasm)
   Genes: AGI88386.1
   Note: Included by getModelFromHomology

33. Nucleoside triphosphate pyrophosphorylase (dctp), EC 3.6.1.65
   dCTP + H2O → dCMP + H+ + Diphosphate  (cytoplasm)
   Genes: AGI88386.1
   Note: Included by getModelFromHomology

34. Nucleoside triphosphate pyrophosphorylase (ctp), EC 3.6.1.8
   CTP + H2O → CMP + H+ + Diphosphate  (cytoplasm)
   Genes: AGI88386.1
   Note: Included by getModelFromHomology

35. Nucleoside triphosphate pyrophosphorylase (datp), EC 3.6.1.19
   dATP + H2O → dAMP + H+ + Diphosphate  (cytoplasm)
   Genes: AGI88386.1
   Note: Included by getModelFromHomology

36. deoxyadenylate kinase, EC 2.7.4.3
   ATP + dAMP ⇌ ADP + dADP  (cytoplasm)
   Genes: AGI90085.1
   Note: Included by getModelFromHomology

37. Nucleoside triphosphate pyrophosphorylase (atp), EC 3.6.1.8
   ATP + H2O → AMP + H+ + Diphosphate  (cytoplasm)
   Genes: AGI88386.1
   Note: Included by getModelFromHomology

38. Nucleoside triphosphate pyrophosphorylase (dttp), EC 3.6.1.19
   dTTP + H2O → dTMP + H+ + Diphosphate  (cytoplasm)
   Genes: AGI88386.1
   Note: Included by getModelFromHomology

39. dTMP kinase, EC 2.7.4.9
   ATP + dTMP ⇌ ADP + dTDP  (cytoplasm)
   Genes: AGI89064.1
   Note: Included by getModelFromHomology

40. Nucleoside triphosphate pyrophosphorylase (utp), EC 6.3.5.2
   H2O + UTP → H+ + Diphosphate + UMP  (cytoplasm)
   Genes: AGI88386.1
   Note: Included by getModelFromHomology

41. Nucleoside triphosphate pyrophosphorylase (itp), EC 3.6.1.66
   H2O + ITP ⇌ H+ + IMP + Diphosphate  (cytoplasm)
   Genes: AGI88159.1 or AGI88386.1
   Note: Included by getModelFromHomology

42. Nucleoside triphosphate tripolyhydrolase, EC 3.1.5.1
   dGTP + H2O → Deoxyguanosine + Inorganic triphosphate  (cytoplasm)
   Genes: AGI90806.1
   Note: Included by getModelFromHomology

43. Nucleoside triphosphate tripolyhydrolase, EC 3.1.5.1
   GTP + H2O → Guanosine + Inorganic triphosphate  (cytoplasm)
   Genes: AGI90806.1
   Note: Included by getModelFromHomology

44. ribonucleoside-diphosphate reductase (ADP), EC 1.17.4.1
   ADP + Reduced thioredoxin → dADP + H2O + Oxidized thioredoxin  (cytoplasm)
   Genes: (AGI87966.1 and AGI87965.1 and AGI87803.1) or (AGI87458.1 and AGI87803.1)
   Note: Included by getModelFromHomology

45. ribonucleoside-diphosphate reductase (GDP), EC 1.17.4.1
   GDP + Reduced thioredoxin → dGDP + H2O + Oxidized thioredoxin  (cytoplasm)
   Genes: (AGI87966.1 and AGI87965.1 and AGI87803.1) or (AGI87458.1 and AGI87803.1)
   Note: Included by getModelFromHomology

46. ribonucleoside-diphosphate reductase (UDP), EC 1.17.4.1
   Reduced thioredoxin + UDP → dUDP + H2O + Oxidized thioredoxin  (cytoplasm)
   Genes: (AGI87966.1 and AGI87965.1 and AGI87803.1) or (AGI87458.1 and AGI87803.1)
   Note: Included by getModelFromHomology